One subsystem of Enterobacter-Hormaechei (paromita98/RECONSTRUCTION-OF-GENOME-SCALE-METABOLIC-MODEL), a genome-scale metabolic model of Enterobacter hormaechei: 13 reactions and 4 genes.

- H2O + H+ + Adenosine => NH3 + Inosine in the cytosol. Adenosine aminohydrolase (EC 3.5.4.4), encoded by NZ_CP035385_1_2051934_2050942. KEGG R01560; MetaNetX MNXR95432.
- Phosphate + Inosine <=> Ribose 1-phosphate + HYXN in the cytosol. inosine:phosphate alpha-D-ribosyltransferase (EC 2.4.2.1), encoded by NZ_CP035385_1_3541166_3540438 or NZ_CP035385_1_622568_623284. KEGG R01863; MetaNetX MNXR103347.
- Phosphate + Deoxyinosine <=> HYXN + deoxyribose-1-phosphate in the cytosol. Deoxyinosine:orthophosphate ribosyltransferase (EC 2.4.2.1), encoded by NZ_CP035385_1_3541166_3540438 or NZ_CP035385_1_619858_621162 or NZ_CP035385_1_622568_623284. KEGG R02748; MetaNetX MNXR103348.
- Phosphate + Deoxyguanosine <=> Guanine + deoxyribose-1-phosphate in the cytosol. Deoxyguanosine:orthophosphate ribosyltransferase (EC 2.4.2.1), encoded by NZ_CP035385_1_3541166_3540438 or NZ_CP035385_1_619858_621162 or NZ_CP035385_1_622568_623284. KEGG R01969; MetaNetX MNXR103346.
- Phosphate + Guanosine <=> Ribose 1-phosphate + Guanine in the cytosol. guanosine:phosphate alpha-D-ribosyltransferase (EC 2.4.2.1), encoded by NZ_CP035385_1_3541166_3540438 or NZ_CP035385_1_622568_623284. KEGG R02147; MetaNetX MNXR103345.
- Phosphate + Adenosine <=> Adenine + Ribose 1-phosphate in the cytosol. Adenosine:phosphate alpha-D-ribosyltransferase (EC 2.4.2.1), encoded by NZ_CP035385_1_3541166_3540438 or NZ_CP035385_1_622568_623284. KEGG R01561; MetaNetX MNXR103343.
- Phosphate + Deoxyadenosine <=> Adenine + deoxyribose-1-phosphate in the cytosol. Deoxyadenosine:orthophosphate ribosyltransferase (EC 2.4.2.1), encoded by NZ_CP035385_1_3541166_3540438 or NZ_CP035385_1_622568_623284. KEGG R02557; MetaNetX MNXR103344.
- Phosphate + Deoxyuridine <=> Uracil + deoxyribose-1-phosphate in the cytosol. deoxyuridine:orthophosphate 2-deoxy-D-ribosyltransferase (EC 2.4.2.1), encoded by NZ_CP035385_1_3541166_3540438 or NZ_CP035385_1_619858_621162 or NZ_CP035385_1_622568_623284. KEGG R02484; MetaNetX MNXR97818.
- Phosphate + Nebularine <=> Ribose 1-phosphate + Purine in the cytosol. purine-nucleoside:phosphate ribosyltransferase (EC 2.4.2.1), encoded by NZ_CP035385_1_3541166_3540438 or NZ_CP035385_1_622568_623284. KEGG R08368; MetaNetX MNXR103350.
- Phosphate + N-Ribosylnicotinamide => H+ + Ribose 1-phosphate + Nicotinamide in the cytosol. N-Ribosylnicotinamide:orthophosphate ribosyltransferase (EC 2.4.2.1), encoded by NZ_CP035385_1_3541166_3540438 or NZ_CP035385_1_622568_623284. KEGG R02294; MetaNetX MNXR103048.
- Phosphate + Nicotinate D-ribonucleoside => H+ + Ribose 1-phosphate + Niacin in the cytosol. Nicotinate D-ribonucleoside:orthophosphate ribosyltransferase (EC 2.4.2.1), encoded by NZ_CP035385_1_3541166_3540438 or NZ_CP035385_1_622568_623284. KEGG R02295; MetaNetX MNXR102011.
- Phosphate + Xanthosine => Ribose 1-phosphate + XAN in the cytosol. Xanthosine:orthophosphate ribosyltransferase (EC 2.4.2.1), encoded by NZ_CP035385_1_3541166_3540438 or NZ_CP035385_1_622568_623284. KEGG R02297; MetaNetX MNXR103349.
- H2O + H+ + Deoxyadenosine => NH3 + Deoxyinosine in the cytosol. Deoxyadenosine aminohydrolase (EC 3.5.4.4), encoded by NZ_CP035385_1_2051934_2050942. KEGG R02556; MetaNetX MNXR97076.

Subsystem: purine deoxyribonucleosides degradation II